Nitrotoluene degradation in Methanospirillum hungatei JF-1 (strain ATCC 27890 / DSM 864 / NBRC 100397 / JF-1)
Subsystem of Path2Models BMID000000140674, a genome-scale metabolic model of Methanospirillum hungatei JF-1 (strain ATCC 27890 / DSM 864 / NBRC 100397 / JF-1). It holds 1 reaction and 15 genes.
The model assigns no subsystems; reactions are grouped by the KEGG pathway of their KEGG reaction, so a group may be only a fragment of its pathway. Arrows are two-way because the pipeline did not curate directions.

- 2,4-Diamino-6-nitrotoluene ⇌ 2,4-Diamino-6-hydroxylaminotoluene in the intracellular. R08034 (EC 1.12.7.2, 1.12.99.6, 1.2.7.1, 1.2.7.4, 1.2.99.2, 2.1.1.245), encoded by MHUN_RS02340 or MHUN_RS02345 or MHUN_RS02350 or MHUN_RS02355 or MHUN_RS19240 or MHUN_RS12465 or porA or MHUN_RS12475 or acsC or cdhD or cdhC or cdhB or cdhA or MHUN_RS06685 or cooS.

Genes: MHUN_RS02340, MHUN_RS02345, MHUN_RS02350, MHUN_RS02355, MHUN_RS19240, MHUN_RS12465, porA, MHUN_RS12475, acsC, cdhD, cdhC, cdhB, cdhA, MHUN_RS06685, cooS